Cardiolipin Biosynthesis CL(i-14:0/16:0/23:0/23:0) (SMP0235754, PW237499)

Organism: Homo sapiens
Category: Metabolite Pathway / Metabolic

Description:
Cardiolipin (CL) is an important component of the inner mitochondrial membrane where it constitutes about 20% of the total lipid composition. It is essential for the optimal function of numerous enzymes that are involved in mitochondrial energy metabolism (Wikipedia). Cardiolipin biosynthesis occurs mainly in the mitochondria, but there also exists an alternative synthesis route for CDP-diacylglycerol that takes place in the endoplasmic reticulum. This second route may supplement this pathway. All membrane-localized enzymes are coloured dark green in the image. First, dihydroxyacetone phosphate (or glycerone phosphate) from glycolysis is used by the cytosolic enzyme glycerol-3-phosphate dehydrogenase [NAD(+)] to synthesize sn-glycerol 3-phosphate. Second, the mitochondrial outer membrane enzyme glycerol-3-phosphate acyltransferase esterifies an acyl-group to the sn-1 position of sn-glycerol 3-phosphate to form 1-acyl-sn-glycerol 3-phosphate (lysophosphatidic acid or LPA). Third, the enzyme 1-acyl-sn-glycerol-3-phosphate acyltransferase converts LPA into phosphatidic acid (PA or 1,2-diacyl-sn-glycerol 3-phosphate) by esterifying an acyl-group to the sn-2 position of the glycerol backbone. PA is then transferred to the inner mitochondrial membrane to continue cardiolipin synthesis. Fourth, magnesium-dependent phosphatidate cytidylyltransferase catalyzes the conversion of PA into CDP-diacylglycerol. Fifth, CDP-diacylglycerol--glycerol-3-phosphate 3-phosphatidyltransferase synthesizes phosphatidylglycerophosphate (PGP). Sixth, phosphatidylglycerophosphatase and protein-tyrosine phosphatase dephosphorylates PGP to form phosphatidylglycerol (PG). Last, cardiolipin synthase catalyzes the synthesis of cardiolipin by transferring a phosphatidyl group from a second CDP-diacylglycerol to PG. It requires a divalent metal cation cofactor.

Reactions among these elements:
1. Dihydroxyacetone phosphate + NADH => Glycerol 3-phosphate + NAD; enzyme: Glycerol-3-phosphate dehydrogenase [NAD(+)], cytoplasmic (GPD1)
2. Isotetradecanoyl-CoA + Glycerol 3-phosphate => Coenzyme A + LysoPA(i-14:0/0:0); enzyme: Glycerol-3-phosphate acyltransferase (GPAM)

Proteins:
Glycerol-3-phosphate dehydrogenase [NAD(+)], cytoplasmic (GPD1, P21695); 1-Acyl-sn-glycerol-3-phosphate acyltransferase epsilon (AGPAT5, Q9NUQ2); Phosphatidate cytidylyltransferase 2 (CDS2, O95674); CDP-diacylglycerol--glycerol-3-phosphate 3-phosphatidyltransferase, mitochondrial (PGS1, Q32NB8); Phosphatidylglycerophosphatase and protein-tyrosine phosphatase 1 (PTPMT1, Q8WUK0); Cardiolipin synthase (CRLS1, Q9UJA2); Glycerol-3-phosphate acyltransferase

Genes in the diagram:
GPAM

Metabolites:
Coenzyme A; Cytidine monophosphate; Cytidine triphosphate; Dihydroxyacetone phosphate; Glycerol 3-phosphate; Hydrogen Ion; Isotetradecanoyl-CoA; LysoPA(i-14:0/0:0); NAD; NADH; PG(16:0/16:0); Phosphate; Pyrophosphate; Water

References:
PMID 16678169, PMID 21173190, PMID 22409430, PMID 18238778, PMID 24549054, PMID 7772607, PMID 14702039, PMID 17974005